PlantCoreMetabolism v1.3.0 (cropsinsilico/tissue-specific-FBA-models): isoleucinebiosynthesisI(fromthreonine)
Organism: an organism or community that the file does not name
6 reactions and 4 genes.

- L-Threonine => NH3 + 2-OXOBUTANOATE in the plastid. THREDEHYD-RXN:Threonine dehydratase (EC 4.3.1.19), encoded by Glyma.10G064000 or Glyma.13G148600.
- H+ + Pyruvate + 2-OXOBUTANOATE => 2-ACETO-2-HYDROXY-BUTYRATE + CARBON-DIOXIDE in the plastid. ACETOOHBUTSYN-RXN:Acetolactate synthase (EC 2.2.1.6), no gene assigned.
- 2-ACETO-2-HYDROXY-BUTYRATE + H+ + NADPH => NADP + 1-KETO-2-METHYLVALERATE in the plastid. ACETOOHBUTREDUCTOISOM-RXN:Ketol-acid reductoisomerase (EC 1.1.1.86), no gene assigned.
- 1-KETO-2-METHYLVALERATE => 2-KETO-3-METHYL-VALERATE + H2O in the plastid. DIHYDROXYMETVALDEHYDRAT-RXN:Dihydroxy-acid dehydratase (EC 4.2.1.9), no gene assigned.
- L-Isoleucine + 2-KETOGLUTARATE <=> L-Glutamate + 2-KETO-3-METHYL-VALERATE in the plastid. BRANCHED-CHAINAMINOTRANSFERILEU-RXN:Branched-chain amino acid aminotransferase (EC 2.6.1.42), encoded by Glyma.10G156700 or Glyma.03G240100.
- L-Isoleucine + 2-KETOGLUTARATE <=> L-Glutamate + 2-KETO-3-METHYL-VALERATE in the mitochondrion. BRANCHED-CHAINAMINOTRANSFERILEU-RXN:Branched-chain amino acid aminotransferase (EC 2.6.1.42), encoded by Glyma.10G156700 or Glyma.03G240100.

Genes: Glyma.10G064000, Glyma.13G148600, Glyma.10G156700, Glyma.03G240100